One subsystem of EMBL GEMs Olegusella massiliensis KHD7, a genome-scale metabolic model of Olegusella massiliensis KHD7: 6 reactions and 6 genes.
The model file names no subsystems; reactions are grouped by the subsystem or pathway that their identifiers have in BiGG, VMH, KEGG or MetaCyc, so a group may be only a fragment of its pathway.

1. Malic enzyme (NAD), EC 1.1.1.39
   L-Malate + NAD+ -> CO2 + NADH + Pyruvate  (cytosol)
   Genes: WP_068540507.1

2. Malic enzyme (NADP), EC 1.1.1.40
   L-Malate + NADP+ -> CO2 + NADPH + Pyruvate  (cytosol)
   Genes: WP_068540507.1

3. Inorganic diphosphatase, EC 3.6.1.1
   H2O + Diphosphate -> H+ + 2 Phosphate  (cytosol)
   Genes: WP_021735625.1 or WP_068539834.1 or WP_082911240.1

4. Inorganic triphosphatase, EC 3.6.1.25
   H2O + Inorganic triphosphate -> H+ + Phosphate + Diphosphate  (cytosol)
   Genes: WP_068539834.1

5. Phosphoenolpyruvate carboxylase, EC 4.1.1.31
   CO2 + H2O + Phosphoenolpyruvate -> H+ + Oxaloacetate + Phosphate  (cytosol)
   Genes: WP_068540867.1

6. Phosphoenolpyruvate carboxykinase, EC 4.1.1.49
   ATP + Oxaloacetate -> ADP + CO2 + Phosphoenolpyruvate  (cytosol)
   Genes: WP_081700939.1

Genes: WP_068540507.1, WP_021735625.1, WP_068539834.1, WP_082911240.1, WP_068540867.1, WP_081700939.1

Subsystem: Anaplerotic Reactions